Pathway: Biosynthesis of cofactors - Ammonifex degensii
KEGG pathway adg01240
Organism: Ammonifex degensii (Prokaryotes > Bacteria > Clostridia > Ammonifex)
Projected from a reference pathway through KEGG orthologs, so not all of it need apply to this organism.
Class: Pathway map

Pyrimidine ribonucleotide biosynthesis, UMP => UDP/UTP,CDP/CTP (module M00052, complete in this genome)
Step 1: UMP <=> UDP. ATP + UMP <=> ADP + UDP (R00158, EC 2.7.4.22). Catalysed by uridylate kinase: Adeg_0580.
Step 2: UDP <=> UTP. ATP + UDP <=> ADP + UTP (R00156, EC 2.7.4.6). Catalysed by nucleoside-diphosphate kinase: Adeg_2058.
Step 3: UTP => CTP. ATP + UTP + Ammonia <=> ADP + Orthophosphate + CTP (R00571, EC 6.3.4.2). Catalysed by CTP synthase: Adeg_0051. Alternatively: ATP + UTP + L-Glutamine + H2O <=> ADP + Orthophosphate + CTP + L-Glutamate (R00573, EC 6.3.4.2). Catalysed by CTP synthase: Adeg_0051.
Step 4: CTP <=> CDP. ATP + CDP <=> ADP + CTP (R00570, EC 2.7.4.6). Catalysed by nucleoside-diphosphate kinase: Adeg_2058.

Coenzyme A biosynthesis, pantothenate => CoA (module M00120, complete in this genome)
Step 1: Pantothenate => D-4'-Phosphopantothenate. ATP + Pantothenate <=> ADP + D-4'-Phosphopantothenate (R03018, EC 2.7.1.33). Catalysed by type III pantothenate kinase: Adeg_1868.
Step 2: D-4'-Phosphopantothenate => (R)-4'-Phosphopantothenoyl-L-cysteine. CTP + D-4'-Phosphopantothenate + L-Cysteine <=> CMP + Diphosphate + (R)-4'-Phosphopantothenoyl-L-cysteine (R04231, EC 6.3.2.5). Catalysed by phosphopantothenoylcysteine decarboxylase / phosphopantothenate---cysteine ligase: Adeg_0845.
Step 3: (R)-4'-Phosphopantothenoyl-L-cysteine => Pantetheine 4'-phosphate. (R)-4'-Phosphopantothenoyl-L-cysteine <=> Pantetheine 4'-phosphate + CO2 (R03269, EC 4.1.1.36). Catalysed by phosphopantothenoylcysteine decarboxylase / phosphopantothenate---cysteine ligase: Adeg_0845.
Step 4: Pantetheine 4'-phosphate => Dephospho-CoA. ATP + Pantetheine 4'-phosphate <=> Diphosphate + Dephospho-CoA (R03035, EC 2.7.7.3). Catalysed by pantetheine-phosphate adenylyltransferase: Adeg_0115.
Step 5: Dephospho-CoA => CoA. ATP + Dephospho-CoA <=> ADP + CoA (R00130, EC 2.7.1.24). Catalysed by dephospho-CoA kinase: Adeg_1022.

Adenine ribonucleotide biosynthesis, IMP => ADP,ATP (module M00049, complete in this genome)
Step 1: IMP => N6-(1,2-Dicarboxyethyl)-AMP. GTP + IMP + L-Aspartate <=> GDP + Orthophosphate + N6-(1,2-Dicarboxyethyl)-AMP (R01135, EC 6.3.4.4). Catalysed by adenylosuccinate synthase: Adeg_2132.
Step 2: N6-(1,2-Dicarboxyethyl)-AMP => AMP. N6-(1,2-Dicarboxyethyl)-AMP <=> Fumarate + AMP (R01083, EC 4.3.2.2). Catalysed by adenylosuccinate lyase: Adeg_0307.
Step 3: AMP => ADP. ATP + AMP <=> 2 ADP (R00127, EC 2.7.4.3). Catalysed by adenylate kinase: Adeg_1237.
Step 4: ADP => ATP. ATP + NDP <=> ADP + Nucleoside triphosphate (R00331, EC 2.7.4.6). Catalysed by nucleoside-diphosphate kinase: Adeg_2058.

C1-unit interconversion, prokaryotes (module M00140, complete in this genome)
Step 1: Tetrahydrofolate => 5,10-Methylenetetrahydrofolate. 5,10-Methylenetetrahydrofolate + Glycine + H2O <=> Tetrahydrofolate + L-Serine (R00945, EC 2.1.2.1). Catalysed by glycine hydroxymethyltransferase: Adeg_0071.
Step 2: 5,10-Methylenetetrahydrofolate <=> 5,10-Methenyltetrahydrofolate. 5,10-Methylenetetrahydrofolate + NADP+ <=> 5,10-Methenyltetrahydrofolate + NADPH (R01220, EC 1.5.1.5). Catalysed by methylenetetrahydrofolate dehydrogenase (NADP+) / methenyltetrahydrofolate cyclohydrolase: Adeg_1278.
Step 3: 5,10-Methenyltetrahydrofolate <=> 10-Formyltetrahydrofolate. 5,10-Methenyltetrahydrofolate + H2O <=> 10-Formyltetrahydrofolate + H+ (R01655, EC 3.5.4.9). Catalysed by methylenetetrahydrofolate dehydrogenase (NADP+) / methenyltetrahydrofolate cyclohydrolase: Adeg_1278; methenyltetrahydrofolate cyclohydrolase: Adeg_1277.
Step 4: 10-Formyltetrahydrofolate => Tetrahydrofolate. Tetrahydrofolate + Formate + ATP <=> ADP + Orthophosphate + 10-Formyltetrahydrofolate (R00943, EC 6.3.4.3). Catalysed by formate--tetrahydrofolate ligase: Adeg_2057.

Heme biosynthesis, archaea, siroheme => heme (module M00847, complete in this genome)
Step 1: Siroheme => 12,18-Didecarboxysiroheme. Siroheme <=> 12,18-Didecarboxysiroheme + 2 CO2 (R12000, EC 4.1.1.111). Catalysed by siroheme decarboxylase: Adeg_1254, Adeg_1255.
Step 2: 12,18-Didecarboxysiroheme <=> Fe-coproporphyrin III (R12001). Catalysed by Fe-coproporphyrin III synthase: Adeg_2076.
Step 3: Fe-coproporphyrin III => Heme. Fe-coproporphyrin III + 2 S-Adenosyl-L-methionine <=> Heme + 2 CO2 + 2 5'-Deoxyadenosine + 2 L-Methionine (R12002, EC 1.3.98.6). Catalysed by AdoMet-dependent heme synthase: Adeg_1256.

Cobalamin biosynthesis, anaerobic, uroporphyrinogen III => sirohydrochlorin => cobyrinate a,c-diamide (module M00924, partly present)
Step 1: Uroporphyrinogen III => Precorrin 2. 2 S-Adenosyl-L-methionine + Uroporphyrinogen III <=> 2 S-Adenosyl-L-homocysteine + Precorrin 2 (R03194, EC 2.1.1.107). Catalysed by uroporphyrinogen III methyltransferase / synthase: Adeg_1258.
Step 2: Precorrin 2 => Sirohydrochlorin. Precorrin 2 + NAD+ <=> Sirohydrochlorin + NADH + H+ (R03947, EC 1.3.1.76). Catalysed by precorrin-2 dehydrogenase: Adeg_1261.
Step 3: Sirohydrochlorin => Cobalt-sirohydrochlorin. Reaction R05807. No gene is listed for this step.
Step 4: Cobalt-sirohydrochlorin => Cobalt-factor III. Cobalt-sirohydrochlorin + S-Adenosyl-L-methionine <=> Cobalt-factor III + S-Adenosyl-L-homocysteine (R05808, EC 2.1.1.151). Catalysed by precorrin-2/cobalt-factor-2 C20-methyltransferase: Adeg_0933.
Step 5: Cobalt-factor III => Cobalt-precorrin 4. S-Adenosyl-L-methionine + Cobalt-factor III + Reduced acceptor <=> S-Adenosyl-L-homocysteine + Cobalt-precorrin 4 + Acceptor (R11580, EC 2.1.1.272). Catalysed by precorrin-3B C17-methyltransferase / cobalt-factor III methyltransferase: Adeg_0936.
Step 6: Cobalt-precorrin 4 => Cobalt-precorrin 5A. Cobalt-precorrin 4 + S-Adenosyl-L-methionine <=> Cobalt-precorrin 5A + S-Adenosyl-L-homocysteine (R05810, EC 2.1.1.271). Catalysed by precorrin-4/cobalt-precorrin-4 C11-methyltransferase: Adeg_0934.
Step 7: Cobalt-precorrin 5A => Cobalt-precorrin 5B. Cobalt-precorrin 5A + H2O <=> Cobalt-precorrin 5B + Acetaldehyde (R07772, EC 3.7.1.12). Catalysed by cobalt-precorrin 5A hydrolase: Adeg_0935.
Step 8: Cobalt-precorrin 5B => Cobalt-precorrin 6. Cobalt-precorrin 5B + S-Adenosyl-L-methionine <=> Cobalt-precorrin 6 + S-Adenosyl-L-homocysteine (R07773, EC 2.1.1.195). Catalysed by cobalt-precorrin-5B (C1)-methyltransferase: Adeg_0931.
Step 9: Cobalt-precorrin 6 => Cobalt-dihydro-precorrin 6. Cobalt-precorrin 6 + NADH + H+ <=> Cobalt-dihydro-precorrin 6 + NAD+ (R05812, EC 1.3.1.106). Catalysed by precorrin-6A/cobalt-precorrin-6A reductase: Adeg_0937.
Step 10: Cobalt-dihydro-precorrin 6 => Cobalt-precorrin 7. Cobalt-dihydro-precorrin 6 + S-Adenosyl-L-methionine <=> Cobalt-precorrin 7 + S-Adenosyl-L-homocysteine + CO2 (R07774, EC 2.1.1.196). Catalysed by cobalt-precorrin-6B (C15)-methyltransferase: Adeg_0932.
Step 11: Cobalt-precorrin 7 => Cobalt-precorrin 8. Reaction R07775. No gene is listed for this step.
Step 12: Cobalt-precorrin 8 <=> Cobyrinate (R05814, EC 5.4.99.60). Catalysed by precorrin-8X/cobalt-precorrin-8 methylmutase: Adeg_0939.
Step 13: Cobyrinate => Cob(II)yrinate a,c diamide. Cobyrinate + 2 L-Glutamine + 2 ATP + 2 H2O <=> Cob(II)yrinate a,c diamide + 2 L-Glutamate + 2 ADP + 2 Orthophosphate (R05815, EC 6.3.5.11). Catalysed by cobyrinic acid a,c-diamide synthase: Adeg_0036, Adeg_0183.

Cobalamin biosynthesis, cobyrinate a,c-diamide => cobalamin (module M00122, partly present)
Step 1: Cob(II)yrinate a,c diamide => Adenosyl cobyrinate a,c diamide. 2 ATP + 2 Cob(II)yrinate a,c diamide + [Reduced NADPH---hemoprotein reductase] <=> 2 Triphosphate + 2 Adenosyl cobyrinate a,c diamide + [Oxidized NADPH---hemoprotein reductase] (R12184, EC 2.5.1.17). Catalysed by cob(I)alamin adenosyltransferase: Adeg_2113.
Step 2: Adenosyl cobyrinate a,c diamide => Adenosyl cobyrinate hexaamide. Adenosyl cobyrinate a,c diamide + 4 L-Glutamine + 4 ATP + 4 H2O <=> Adenosyl cobyrinate hexaamide + 4 L-Glutamate + 4 Orthophosphate + 4 ADP (R05225, EC 6.3.5.10). Catalysed by adenosylcobyric acid synthase: Adeg_0181.
Step 3: Adenosyl cobyrinate hexaamide => Adenosyl cobinamide. ATP + Adenosyl cobyrinate hexaamide + (R)-1-Aminopropan-2-ol <=> ADP + Orthophosphate + Adenosyl cobinamide (R07302, EC 6.3.1.10). Catalysed by adenosylcobinamide-phosphate synthase: Adeg_1468.
Step 4: Adenosyl cobinamide => Adenosyl cobinamide phosphate. Adenosyl cobinamide + ATP <=> Adenosyl cobinamide phosphate + ADP (R05221, EC 2.7.1.156). Catalysed by adenosylcobinamide kinase / adenosylcobinamide-phosphate guanylyltransferase: Adeg_1704. Alternatively: Adenosyl cobinamide + GTP <=> Adenosyl cobinamide phosphate + GDP (R06558, EC 2.7.1.156). Catalysed by adenosylcobinamide kinase / adenosylcobinamide-phosphate guanylyltransferase: Adeg_1704.
  Alternative to steps 3-4: Adenosyl cobyrinate hexaamide => Adenosyl cobinamide phosphate. Adenosyl cobyrinate hexaamide + D-1-Aminopropan-2-ol O-phosphate + ATP <=> Adenosyl cobinamide phosphate + ADP + Orthophosphate (R06529, EC 6.3.1.10). Catalysed by adenosylcobinamide-phosphate synthase: Adeg_1468.
Step 5: Adenosyl cobinamide phosphate => Adenosine-GDP-cobinamide. Adenosyl cobinamide phosphate + GTP <=> Adenosine-GDP-cobinamide + Diphosphate (R05222, EC 2.7.7.62). Catalysed by adenosylcobinamide kinase / adenosylcobinamide-phosphate guanylyltransferase: Adeg_1704.
Step 6: New starting compound: Dimethylbenzimidazole => N1-(5-Phospho-alpha-D-ribosyl)-5,6-dimethylbenzimidazole. Nicotinate D-ribonucleotide + Dimethylbenzimidazole <=> Nicotinate + N1-(5-Phospho-alpha-D-ribosyl)-5,6-dimethylbenzimidazole + H+ (R04148, EC 2.4.2.21). Catalysed by nicotinate-nucleotide--dimethylbenzimidazole phosphoribosyltransferase: Adeg_1690.
Step 7: N1-(5-Phospho-alpha-D-ribosyl)-5,6-dimethylbenzimidazole => alpha-Ribazole. Reaction R04594. No gene is listed for this step.
Step 8: Adenosine-GDP-cobinamide + alpha-Ribazole => Cobamide coenzyme. Cobamide coenzyme + GMP <=> Adenosine-GDP-cobinamide + alpha-Ribazole (R05223, EC 2.7.8.26). Catalysed by adenosylcobinamide-GDP ribazoletransferase: Adeg_1467.

Riboflavin biosynthesis, plants and bacteria, GTP => riboflavin/FMN/FAD (module M00125, partly present)
Step 1: GTP => 2,5-Diamino-6-(5-phospho-D-ribosylamino)pyrimidin-4(3H)-one. GTP + 4 H2O <=> Formate + 2,5-Diamino-6-(5-phospho-D-ribosylamino)pyrimidin-4(3H)-one + 2 Orthophosphate (R00425, EC 3.5.4.25). Catalysed by 3,4-dihydroxy 2-butanone 4-phosphate synthase / GTP cyclohydrolase II: Adeg_1980.
Step 2: 2,5-Diamino-6-(5-phospho-D-ribosylamino)pyrimidin-4(3H)-one => 5-Amino-6-(5'-phosphoribosylamino)uracil. 2,5-Diamino-6-(5-phospho-D-ribosylamino)pyrimidin-4(3H)-one + H2O <=> 5-Amino-6-(5'-phosphoribosylamino)uracil + Ammonia (R03459, EC 3.5.4.26). Catalysed by diaminohydroxyphosphoribosylaminopyrimidine deaminase / 5-amino-6-(5-phosphoribosylamino)uracil reductase: Adeg_1982.
Step 3: 5-Amino-6-(5'-phosphoribosylamino)uracil => 5-Amino-6-(5'-phospho-D-ribitylamino)uracil. 5-Amino-6-(5'-phospho-D-ribitylamino)uracil + NADP+ <=> 5-Amino-6-(5'-phosphoribosylamino)uracil + NADPH + H+ (R03458, EC 1.1.1.193). Catalysed by diaminohydroxyphosphoribosylaminopyrimidine deaminase / 5-amino-6-(5-phosphoribosylamino)uracil reductase: Adeg_1982.
Step 4: 5-Amino-6-(5'-phospho-D-ribitylamino)uracil => 5-Amino-6-(1-D-ribitylamino)uracil. Reaction R07280. No gene is listed for this step.
Step 5: New starting compound: D-Ribulose 5-phosphate => L-3,4-Dihydroxybutan-2-one 4-phosphate. D-Ribulose 5-phosphate <=> L-3,4-Dihydroxybutan-2-one 4-phosphate + Formate (R07281, EC 4.1.99.12). Catalysed by 3,4-dihydroxy 2-butanone 4-phosphate synthase / GTP cyclohydrolase II: Adeg_1980.
Step 6: 5-Amino-6-(1-D-ribitylamino)uracil + L-3,4-Dihydroxybutan-2-one 4-phosphate => 6,7-Dimethyl-8-(D-ribityl)lumazine. 5-Amino-6-(1-D-ribitylamino)uracil + L-3,4-Dihydroxybutan-2-one 4-phosphate <=> 6,7-Dimethyl-8-(D-ribityl)lumazine + 2 H2O + Orthophosphate (R04457, EC 2.5.1.78). Catalysed by 6,7-dimethyl-8-ribityllumazine synthase: Adeg_1979.
Step 7: 6,7-Dimethyl-8-(D-ribityl)lumazine => Riboflavin. 2 6,7-Dimethyl-8-(D-ribityl)lumazine <=> Riboflavin + 5-Amino-6-(1-D-ribitylamino)uracil (R00066, EC 2.5.1.9). Catalysed by riboflavin synthase: Adeg_1981.
Step 8: Riboflavin => FMN. ATP + Riboflavin <=> ADP + FMN (R00549, EC 2.7.1.26). Catalysed by riboflavin kinase / FMN adenylyltransferase: Adeg_1658.
Step 9: FMN => FAD. ATP + FMN <=> Diphosphate + FAD (R00161, EC 2.7.7.2). Catalysed by riboflavin kinase / FMN adenylyltransferase: Adeg_1658.

Pimeloyl-ACP biosynthesis, BioC-BioH pathway, malonyl-ACP => pimeloyl-ACP (module M00572, partly present)
Step 1: Malonyl-[acyl-carrier protein] => Malonyl-[acp] methyl ester. Reaction R09543. No gene is listed for this step.
Step 2: Malonyl-[acp] methyl ester => 3-Ketoglutaryl-[acp] methyl ester. Malonyl-[acp] methyl ester + Malonyl-[acyl-carrier protein] <=> 3-Ketoglutaryl-[acp] methyl ester + CO2 + Acyl-carrier protein (R10115, EC 2.3.1.179). Catalysed by 3-oxoacyl-[acyl-carrier-protein] synthase II: Adeg_0960.
Step 3: 3-Ketoglutaryl-[acp] methyl ester => 3-Hydroxyglutaryl-[acp] methyl ester. 3-Ketoglutaryl-[acp] methyl ester + NADPH + H+ <=> 3-Hydroxyglutaryl-[acp] methyl ester + NADP+ (R10116, EC 1.1.1.100). Catalysed by 3-oxoacyl-[acyl-carrier protein] reductase: Adeg_0287, Adeg_0958.
Step 4: 3-Hydroxyglutaryl-[acp] methyl ester => Enoylglutaryl-[acp] methyl ester. 3-Hydroxyglutaryl-[acp] methyl ester <=> Enoylglutaryl-[acp] methyl ester + H2O (R10117, EC 4.2.1.59). Catalysed by 3-hydroxyacyl-[acyl-carrier-protein] dehydratase: Adeg_1972.
Step 5: Enoylglutaryl-[acp] methyl ester => Glutaryl-[acp] methyl ester. Enoylglutaryl-[acp] methyl ester + NADPH + H+ <=> Glutaryl-[acp] methyl ester + NADP+ (R10118, EC 1.3.1.10). Catalysed by enoyl-[acyl-carrier protein] reductase I: Adeg_0903.
Step 6: Glutaryl-[acp] methyl ester => 3-Ketopimeloyl-[acp] methyl ester. Glutaryl-[acp] methyl ester + Malonyl-[acyl-carrier protein] <=> 3-Ketopimeloyl-[acp] methyl ester + CO2 + Acyl-carrier protein (R10119, EC 2.3.1.179). Catalysed by 3-oxoacyl-[acyl-carrier-protein] synthase II: Adeg_0960.
Step 7: 3-Ketopimeloyl-[acp] methyl ester => 3-Hydroxypimeloyl-[acp] methyl ester. 3-Ketopimeloyl-[acp] methyl ester + NADPH + H+ <=> 3-Hydroxypimeloyl-[acp] methyl ester + NADP+ (R10120, EC 1.1.1.100). Catalysed by 3-oxoacyl-[acyl-carrier protein] reductase: Adeg_0287, Adeg_0958.
Step 8: 3-Hydroxypimeloyl-[acp] methyl ester => Enoylpimeloyl-[acp] methyl ester. 3-Hydroxypimeloyl-[acp] methyl ester <=> Enoylpimeloyl-[acp] methyl ester + H2O (R10121, EC 4.2.1.59). Catalysed by 3-hydroxyacyl-[acyl-carrier-protein] dehydratase: Adeg_1972.
Step 9: Enoylpimeloyl-[acp] methyl ester => Pimeloyl-[acyl-carrier protein] methyl ester. Enoylpimeloyl-[acp] methyl ester + NADPH + H+ <=> Pimeloyl-[acyl-carrier protein] methyl ester + NADP+ (R10122, EC 1.3.1.10). Catalysed by enoyl-[acyl-carrier protein] reductase I: Adeg_0903.
Step 10: Pimeloyl-[acyl-carrier protein] methyl ester => Pimeloyl-[acyl-carrier protein]. Reaction R09725. No gene is listed for this step.

Cobalamin biosynthesis, aerobic, uroporphyrinogen III => precorrin 2 => cobyrinate a,c-diamide (module M00925, partly present)
Step 1: Uroporphyrinogen III => Precorrin 2. Reaction R03194 (Adeg_1258), as in step 1 of module M00924.
Step 2: Precorrin 2 => Precorrin 3A. S-Adenosyl-L-methionine + Precorrin 2 <=> S-Adenosyl-L-homocysteine + Precorrin 3A + H+ (R03948, EC 2.1.1.130). Catalysed by precorrin-2/cobalt-factor-2 C20-methyltransferase: Adeg_0933.
Step 3: Precorrin 3A => Precorrin 3B. Reaction R05217. No gene is listed for this step.
Step 4: Precorrin 3B => Precorrin 4. S-Adenosyl-L-methionine + Precorrin 3B <=> S-Adenosyl-L-homocysteine + Precorrin 4 (R05180, EC 2.1.1.131). Catalysed by precorrin-3B C17-methyltransferase / cobalt-factor III methyltransferase: Adeg_0936.
Step 5: Precorrin 4 => Precorrin 5. S-Adenosyl-L-methionine + Precorrin 4 <=> S-Adenosyl-L-homocysteine + Precorrin 5 (R05181, EC 2.1.1.133). Catalysed by precorrin-4/cobalt-precorrin-4 C11-methyltransferase: Adeg_0934.
Step 6: Precorrin 5 => Precorrin 6X. Reaction R05219. No gene is listed for this step.
Step 7: Precorrin 6X => Precorrin 6Y. Precorrin 6Y + NADP+ <=> Precorrin 6X + NADPH + H+ (R05150, EC 1.3.1.54). Catalysed by precorrin-6A/cobalt-precorrin-6A reductase: Adeg_0937.
Step 8: Precorrin 6Y => Precorrin 8X. Reaction R05149. No gene is listed for this step.
Step 9: Precorrin 8X <=> Hydrogenobyrinate (R05177, EC 5.4.99.61). Catalysed by precorrin-8X/cobalt-precorrin-8 methylmutase: Adeg_0939.
Step 10: Hydrogenobyrinate => Hydrogenobyrinate a,c diamide. Hydrogenobyrinate + 2 L-Glutamine + 2 ATP + 2 H2O <=> Hydrogenobyrinate a,c diamide + 2 Orthophosphate + 2 L-Glutamate + 2 ADP (R05224, EC 6.3.5.9). Catalysed by cobyrinic acid a,c-diamide synthase: Adeg_0036, Adeg_0183.
Step 11: Hydrogenobyrinate a,c diamide => Cob(II)yrinate a,c diamide. Hydrogenobyrinate a,c diamide + Cobalt ion + ATP + H2O <=> Cob(II)yrinate a,c diamide + Orthophosphate + ADP + H+ (R05227, EC 6.6.1.2). Catalysed by cobaltochelatase CobN: Adeg_1646.

Siroheme biosynthesis, glutamyl-tRNA => siroheme (module M00846, partly present)
Step 1: L-Glutamyl-tRNA(Glu) => (S)-4-Amino-5-oxopentanoate. L-Glutamyl-tRNA(Glu) + NADPH + H+ <=> (S)-4-Amino-5-oxopentanoate + tRNA(Glu) + NADP+ (R04109, EC 1.2.1.70). Catalysed by glutamyl-tRNA reductase: Adeg_1260.
Step 2: (S)-4-Amino-5-oxopentanoate => 5-Aminolevulinate. 5-Aminolevulinate <=> (S)-4-Amino-5-oxopentanoate (R02272, EC 5.4.3.8). Catalysed by glutamate-1-semialdehyde 2,1-aminomutase: Adeg_1253.
Step 3: 5-Aminolevulinate => Porphobilinogen. 2 5-Aminolevulinate <=> Porphobilinogen + 2 H2O (R00036, EC 4.2.1.24). Catalysed by porphobilinogen synthase: Adeg_1257.
Step 4: Porphobilinogen => Hydroxymethylbilane. 4 Porphobilinogen + H2O <=> Hydroxymethylbilane + 4 Ammonia (R00084, EC 2.5.1.61). Catalysed by hydroxymethylbilane synthase: Adeg_1259.
Step 5: Hydroxymethylbilane => Uroporphyrinogen III. Hydroxymethylbilane <=> Uroporphyrinogen III + H2O (R03165, EC 4.2.1.75). Catalysed by uroporphyrinogen III methyltransferase / synthase: Adeg_1258.
Step 6: Uroporphyrinogen III => Precorrin 2. Reaction R03194 (Adeg_1258), as in step 1 of module M00924.
Step 7: Precorrin 2 => Sirohydrochlorin. Reaction R03947 (Adeg_1261), as in step 2 of module M00924.
Step 8: Sirohydrochlorin => Siroheme. Reaction R02864. No gene is listed for this step.

De novo pyrimidine biosynthesis, glutamine (+ PRPP) => UMP (module M00051, partly present)
Step 1: L-Glutamine => Carbamoyl phosphate. 2 ATP + L-Glutamine + HCO3- + H2O <=> 2 ADP + Orthophosphate + L-Glutamate + Carbamoyl phosphate (R00575, EC 6.3.5.5). Catalysed by carbamoyl-phosphate synthase large subunit: Adeg_0373; carbamoyl-phosphate synthase small subunit: Adeg_0372.
Step 2: Carbamoyl phosphate => N-Carbamoyl-L-aspartate. Carbamoyl phosphate + L-Aspartate <=> Orthophosphate + N-Carbamoyl-L-aspartate (R01397, EC 2.1.3.2). Catalysed by aspartate carbamoyltransferase catalytic subunit: Adeg_0370.
Step 3: N-Carbamoyl-L-aspartate => (S)-Dihydroorotate. (S)-Dihydroorotate + H2O <=> N-Carbamoyl-L-aspartate (R01993, EC 3.5.2.3). Catalysed by dihydroorotase: Adeg_0371.
Step 4: (S)-Dihydroorotate => Orotate. (S)-Dihydroorotate + NAD+ <=> Orotate + H+ + NADH (R01869, EC 1.3.1.14). Catalysed by dihydroorotate dehydrogenase electron transfer subunit: Adeg_0374; dihydroorotate dehydrogenase (NAD+) catalytic subunit: Adeg_0375.
Step 5: Orotate + 5-Phospho-alpha-D-ribose 1-diphosphate => Orotidine 5'-phosphate. Orotidine 5'-phosphate + Diphosphate <=> Orotate + 5-Phospho-alpha-D-ribose 1-diphosphate (R01870, EC 2.4.2.10). Catalysed by orotate phosphoribosyltransferase: Adeg_0377.
Step 6: Orotidine 5'-phosphate => UMP. Orotidine 5'-phosphate <=> UMP + CO2 (R00965, EC 4.1.1.23). Catalysed by orotidine-5'-phosphate decarboxylase: Adeg_0376.

NAD biosynthesis, aspartate => quinolinate => NAD (module M00115, partly present)
Step 1: L-Aspartate => Iminoaspartate. L-Aspartate + Oxygen <=> Iminoaspartate + Hydrogen peroxide (R00481, EC 1.4.3.16). Catalysed by L-aspartate oxidase: Adeg_1873.
Step 2: Iminoaspartate => Quinolinate. Reaction R04292. No gene is listed for this step.
Step 3: Quinolinate => Nicotinate D-ribonucleotide. Nicotinate D-ribonucleotide + Diphosphate + CO2 <=> Quinolinate + 5-Phospho-alpha-D-ribose 1-diphosphate (R03348, EC 2.4.2.19). Catalysed by nicotinate-nucleotide pyrophosphorylase (carboxylating): Adeg_1872.
Step 4: Nicotinate D-ribonucleotide => Deamino-NAD+. ATP + Nicotinate D-ribonucleotide <=> Diphosphate + Deamino-NAD+ (R03005, EC 2.7.7.18). Catalysed by nicotinate-nucleotide adenylyltransferase: Adeg_0190.
Step 5: Deamino-NAD+ => NAD+. ATP + Deamino-NAD+ + Ammonia <=> AMP + Diphosphate + NAD+ (R00189, EC 6.3.1.5). Catalysed by NAD+ synthase: Adeg_1635.

Pantothenate biosynthesis, valine/L-aspartate => pantothenate (module M00119, partly present)
Step 1: L-Valine <=> 3-Methyl-2-oxobutanoic acid. L-Valine + 2-Oxoglutarate <=> 3-Methyl-2-oxobutanoic acid + L-Glutamate (R01214, EC 2.6.1.42). Catalysed by branched-chain amino acid aminotransferase: Adeg_0221.
Step 2: 3-Methyl-2-oxobutanoic acid => 2-Dehydropantoate. 5,10-Methylenetetrahydrofolate + 3-Methyl-2-oxobutanoic acid + H2O <=> Tetrahydrofolate + 2-Dehydropantoate (R01226, EC 2.1.2.11). Catalysed by 3-methyl-2-oxobutanoate hydroxymethyltransferase: Adeg_1877.
Step 3: 2-Dehydropantoate => (R)-Pantoate. Reaction R02472. No gene is listed for this step.
Step 4: New starting compound: L-Aspartate => beta-Alanine. L-Aspartate <=> beta-Alanine + CO2 (R00489, EC 4.1.1.11). Catalysed by aspartate 1-decarboxylase: Adeg_1875.
Step 5: (R)-Pantoate + beta-Alanine => Pantothenate. ATP + (R)-Pantoate + beta-Alanine <=> AMP + Diphosphate + Pantothenate (R02473, EC 6.3.2.1). Catalysed by pantoate--beta-alanine ligase: Adeg_1106, Adeg_1876.

Biotin biosynthesis, pimeloyl-ACP/CoA => biotin (module M00123, partly present)
Step 1: Pimeloyl-[acyl-carrier protein] => 8-Amino-7-oxononanoate. Pimeloyl-[acyl-carrier protein] + L-Alanine <=> 8-Amino-7-oxononanoate + Acyl-carrier protein + CO2 (R10124, EC 2.3.1.47). Catalysed by 8-amino-7-oxononanoate synthase: Adeg_1835.
Step 2: New starting compound: Pimeloyl-CoA => 8-Amino-7-oxononanoate. Pimeloyl-CoA + L-Alanine <=> 8-Amino-7-oxononanoate + CoA + CO2 (R03210, EC 2.3.1.47). Catalysed by 8-amino-7-oxononanoate synthase: Adeg_1835.
Step 3: 8-Amino-7-oxononanoate => 7,8-Diaminononanoate. Reaction R03231. No gene is listed for this step.
Step 4: 7,8-Diaminononanoate => Dethiobiotin. ATP + 7,8-Diaminononanoate + CO2 <=> ADP + Orthophosphate + Dethiobiotin (R03182, EC 6.3.3.3). Catalysed by dethiobiotin synthetase: Adeg_1836.
Step 5: Dethiobiotin => Biotin. Dethiobiotin + Sulfur donor + 2 S-Adenosyl-L-methionine + 2 e- + 2 H+ <=> Biotin + 2 L-Methionine + 2 5'-Deoxyadenosine (R01078, EC 2.8.1.6). Catalysed by biotin synthase: Adeg_1244.

Menaquinone biosynthesis, modified futalosine pathway (module M00931, partly present)
Step 1: Chorismate => 3-[(1-Carboxyvinyl)oxy]benzoate. Chorismate <=> 3-[(1-Carboxyvinyl)oxy]benzoate + H2O (R10666, EC 4.2.1.151). Catalysed by chorismate dehydratase: Adeg_0670.
Step 2: 3-[(1-Carboxyvinyl)oxy]benzoate => 6-Amino-6-deoxyfutalosine. S-Adenosyl-L-methionine + 3-[(1-Carboxyvinyl)oxy]benzoate + H2O <=> 6-Amino-6-deoxyfutalosine + L-Methionine + HCO3- (R10667, EC 2.5.1.120). Catalysed by aminodeoxyfutalosine synthase: Adeg_1450.
Step 3: 6-Amino-6-deoxyfutalosine => Dehypoxanthine futalosine. Reaction R10668. No gene is listed for this step.
Step 4: Dehypoxanthine futalosine => Cyclic dehypoxanthine futalosine. Dehypoxanthine futalosine + S-Adenosyl-L-methionine <=> Cyclic dehypoxanthine futalosine + 5'-Deoxyadenosine + L-Methionine (R08588, EC 1.21.98.1). Catalysed by cyclic dehypoxanthinyl futalosine synthase: Adeg_0671.
Step 5: Cyclic dehypoxanthine futalosine => 1,4-Dihydroxy-6-naphthoate. Cyclic dehypoxanthine futalosine <=> 1,4-Dihydroxy-6-naphthoate + Glycerone (R08589, EC 4.1.99.29). Catalysed by 5,8-dihydroxy-2-naphthoate synthase: Adeg_1581.

Thiamine biosynthesis, archaea, AIR (+ NAD+) => TMP/TPP (module M00896, partly present)
Step 1: Glycine + NAD+ => ADP-5-ethyl-4-methylthiazole-2-carboxylate. NAD+ + Glycine + Hydrogen sulfide <=> Nicotinamide + ADP-5-ethyl-4-methylthiazole-2-carboxylate + 3 H2O (R12026, EC 2.4.2.59). Catalysed by sulfide-dependent adenosine diphosphate thiazole synthase: Adeg_0421, Adeg_1609.
Step 2: ADP-5-ethyl-4-methylthiazole-2-carboxylate => 2-(2-Carboxy-4-methylthiazol-5-yl)ethyl phosphate. Reaction R10711. No gene is listed for this step.
Step 3: New starting compound: Aminoimidazole ribotide => 4-Amino-2-methyl-5-(phosphooxymethyl)pyrimidine. Aminoimidazole ribotide + S-Adenosyl-L-methionine <=> 4-Amino-2-methyl-5-(phosphooxymethyl)pyrimidine + 5'-Deoxyadenosine + L-Methionine + Formate + CO (R03472, EC 4.1.99.17). Catalysed by phosphomethylpyrimidine synthase: Adeg_0145.
Step 4: 4-Amino-2-methyl-5-(phosphooxymethyl)pyrimidine => 4-Amino-5-hydroxymethyl-2-methylpyrimidine diphosphate. Reaction R04509. No gene is listed for this step.
Step 5: 4-Amino-5-hydroxymethyl-2-methylpyrimidine diphosphate + 2-(2-Carboxy-4-methylthiazol-5-yl)ethyl phosphate => Thiamin monophosphate. 4-Amino-5-hydroxymethyl-2-methylpyrimidine diphosphate + 2-(2-Carboxy-4-methylthiazol-5-yl)ethyl phosphate <=> Thiamin monophosphate + Diphosphate + CO2 (R10712, EC 2.5.1.3). Catalysed by thiamine-phosphate pyrophosphorylase: Adeg_0144.
Step 6: Thiamin monophosphate => Thiamin diphosphate. ATP + Thiamin monophosphate <=> ADP + Thiamin diphosphate (R00617, EC 2.7.4.16). Catalysed by thiamine-monophosphate kinase: Adeg_0146.

Further reactions
  L-Glutamate => L-Glutamyl-tRNA(Glu). tRNA(Glu) + L-Glutamate + ATP <=> L-Glutamyl-tRNA(Glu) + Diphosphate + AMP (R05578, EC 6.1.1.24). Catalysed by nondiscriminating glutamyl-tRNA synthetase: Adeg_0526.
  L-Tyrosine => Iminoglycine. L-Tyrosine + S-Adenosyl-L-methionine + Reduced acceptor <=> Iminoglycine + 4-Cresol + 5'-Deoxyadenosine + L-Methionine + Acceptor (R10246, EC 4.1.99.19). Catalysed by 2-iminoacetate synthase: Adeg_1241.
  Demethylmenaquinol => Menaquinol. Demethylmenaquinol + S-Adenosyl-L-methionine <=> Menaquinol + S-Adenosyl-L-homocysteine (R09736, EC 2.1.1.163). Catalysed by demethylmenaquinone methyltransferase / 2-methoxy-6-polyprenyl-1,4-benzoquinol methylase: Adeg_1453.
  4-Hydroxybenzoate + all-trans-Polyprenyl diphosphate => 4-Hydroxy-3-polyprenylbenzoate. all-trans-Polyprenyl diphosphate + 4-Hydroxybenzoate <=> 4-Hydroxy-3-polyprenylbenzoate + Diphosphate (R05000, EC 2.5.1.39). Catalysed by 4-hydroxybenzoate polyprenyltransferase: Adeg_1451.
  4-Hydroxy-3-polyprenylbenzoate => 2-Polyprenylphenol. 2-Polyprenylphenol + CO2 <=> 4-Hydroxy-3-polyprenylbenzoate (R04985, EC 4.1.1.98). Catalysed by 4-hydroxy-3-polyprenylbenzoate decarboxylase: Adeg_1452; flavin prenyltransferase: Adeg_0139.
  2-Methoxy-6-all-trans-polyprenyl-1,4-benzoquinol => 5-Methoxy-2-methyl-3-(all-trans-polyprenyl)benzene-1,4-diol. S-Adenosyl-L-methionine + 2-Methoxy-6-all-trans-polyprenyl-1,4-benzoquinol <=> S-Adenosyl-L-homocysteine + 5-Methoxy-2-methyl-3-(all-trans-polyprenyl)benzene-1,4-diol (R09737, EC 2.1.1.201). Catalysed by demethylmenaquinone methyltransferase / 2-methoxy-6-polyprenyl-1,4-benzoquinol methylase: Adeg_1453.
  7,8-Dihydroneopterin => 6-(Hydroxymethyl)-7,8-dihydropterin. 7,8-Dihydroneopterin <=> Glycolaldehyde + 6-(Hydroxymethyl)-7,8-dihydropterin (R03504, EC 4.1.2.25). Catalysed by dihydroneopterin aldolase / 2-amino-4-hydroxy-6-hydroxymethyldihydropteridine diphosphokinase: Adeg_1882.
  6-(Hydroxymethyl)-7,8-dihydropterin => Dihydropteroate. 6-(Hydroxymethyl)-7,8-dihydropterin + 4-Aminobenzoate <=> Dihydropteroate + H2O (R03066, EC 2.5.1.15). Catalysed by dihydropteroate synthase: Adeg_1883.
  6-Hydroxymethyl-7,8-dihydropterin diphosphate => Dihydropteroate. 6-Hydroxymethyl-7,8-dihydropterin diphosphate + 4-Aminobenzoate <=> Diphosphate + Dihydropteroate (R03067, EC 2.5.1.15). Catalysed by dihydropteroate synthase: Adeg_1883.
  Dihydropteroate => Dihydrofolate. ATP + Dihydropteroate + L-Glutamate <=> ADP + Orthophosphate + Dihydrofolate (R02237, EC 6.3.2.12, 6.3.2.17). Catalysed by dihydrofolate synthase / folylpolyglutamate synthase: Adeg_0295.
  D-Glucose 1-phosphate => UDP-glucose. UTP + D-Glucose 1-phosphate <=> Diphosphate + UDP-glucose (R00289, EC 2.7.7.9). Catalysed by UTP--glucose-1-phosphate uridylyltransferase: Adeg_1970.
  Phosphoenolpyruvate => (2R)-O-Phospho-3-sulfolactate. (2R)-O-Phospho-3-sulfolactate <=> Sulfite + Phosphoenolpyruvate (R07476, EC 4.4.1.19). Catalysed by phosphosulfolactate synthase: Adeg_1603.
  GTP => (8S)-3',8-Cyclo-7,8-dihydroguanosine 5'-triphosphate. GTP + S-Adenosyl-L-methionine + Reduced acceptor <=> (8S)-3',8-Cyclo-7,8-dihydroguanosine 5'-triphosphate + 5'-Deoxyadenosine + L-Methionine + Acceptor (R09394, EC 4.1.99.22). Catalysed by GTP 3',8-cyclase: Adeg_1590.
  (8S)-3',8-Cyclo-7,8-dihydroguanosine 5'-triphosphate => Precursor Z. (8S)-3',8-Cyclo-7,8-dihydroguanosine 5'-triphosphate + H2O <=> Precursor Z + Diphosphate (R11372, EC 4.6.1.17). Catalysed by cyclic pyranopterin monophosphate synthase: Adeg_0921.
  Adenylated molybdopterin => Molybdoenzyme molybdenum cofactor. Adenylated molybdopterin + Molybdate <=> Molybdoenzyme molybdenum cofactor + AMP + H2O (R09735, EC 2.10.1.1). Catalysed by molybdopterin molybdotransferase: Adeg_0919, Adeg_0920.
  8-Amino-7-(carboxyamino)nonanoate => Dethiobiotin. 8-Amino-7-(carboxyamino)nonanoate + ATP <=> Dethiobiotin + ADP + Orthophosphate (R12934, EC 6.3.3.3). Catalysed by dethiobiotin synthetase: Adeg_1836.
  D-Ribose 5-phosphate + D-Glyceraldehyde 3-phosphate + L-Glutamine => Pyridoxal phosphate. D-Ribose 5-phosphate + D-Glyceraldehyde 3-phosphate + L-Glutamine <=> Pyridoxal phosphate + L-Glutamate + 3 H2O + Orthophosphate (R10089, EC 4.3.3.6). Catalysed by pyridoxal 5'-phosphate synthase pdxS subunit: Adeg_0007; pyridoxal 5'-phosphate synthase pdxT subunit: Adeg_0008.
  Chorismate => 4-Amino-4-deoxychorismate. Chorismate + L-Glutamine <=> 4-Amino-4-deoxychorismate + L-Glutamate (R01716, EC 2.6.1.85). Catalysed by para-aminobenzoate synthetase component I: Adeg_0391.
  Heme => Heme O. Heme + H2O + trans,trans-Farnesyl diphosphate <=> Heme O + Diphosphate (R07411, EC 2.5.1.141). Catalysed by heme o synthase: Adeg_0096.
  GTP => 7,8-Dihydroneopterin 3'-triphosphate. GTP + H2O <=> 7,8-Dihydroneopterin 3'-triphosphate + Formate (R00424, EC 3.5.4.16). Catalysed by GTP cyclohydrolase IA: Adeg_0594.
  7,8-Dihydroneopterin 3'-triphosphate => 6-Pyruvoyltetrahydropterin. 7,8-Dihydroneopterin 3'-triphosphate <=> 6-Pyruvoyltetrahydropterin + Triphosphate (R04286, EC 4.2.3.12). Catalysed by 6-pyruvoyltetrahydropterin/6-carboxytetrahydropterin synthase: Adeg_0590.
  4-Methyl-5-(2-phosphooxyethyl)thiazole + 4-Amino-5-hydroxymethyl-2-methylpyrimidine diphosphate => Thiamin monophosphate. 4-Amino-5-hydroxymethyl-2-methylpyrimidine diphosphate + 4-Methyl-5-(2-phosphooxyethyl)thiazole <=> Diphosphate + Thiamin monophosphate (R03223, EC 2.5.1.3). Catalysed by thiamine-phosphate pyrophosphorylase: Adeg_0144.
  NAD+ => NADP+. ATP + NAD+ <=> ADP + NADP+ (R00104, EC 2.7.1.23). Catalysed by NAD+ kinase: Adeg_1396.
  6-Hydroxymethyl-7,8-dihydropterin diphosphate => N-[(7,8-Dihydropterin-6-yl)methyl]-4-(beta-D-ribofuranosyl)aniline 5'-phosphate. 6-Hydroxymethyl-7,8-dihydropterin diphosphate + 4-(beta-D-Ribofuranosyl)aniline 5'-phosphate <=> N-[(7,8-Dihydropterin-6-yl)methyl]-4-(beta-D-ribofuranosyl)aniline 5'-phosphate + Diphosphate (R10339, EC 2.5.1.105). Catalysed by 7,8-dihydropterin-6-yl-methyl-4-(beta-D-ribofuranosyl)aminobenzene 5'-phosphate synthase: Adeg_1793.
  Tetrahydrofolate <=> THF-L-glutamate. ATP + Tetrahydrofolate + L-Glutamate <=> ADP + Orthophosphate + THF-L-glutamate (R00942, EC 6.3.2.17). Catalysed by dihydrofolate synthase / folylpolyglutamate synthase: Adeg_0295.
  L-Methionine => S-Adenosyl-L-methionine. Orthophosphate + Diphosphate + S-Adenosyl-L-methionine <=> ATP + L-Methionine + H2O (R00177, EC 2.5.1.6). Catalysed by S-adenosylmethionine synthetase: Adeg_1071.
  Cob(I)alamin => Cobamide coenzyme. ATP + Cob(I)alamin <=> Triphosphate + Cobamide coenzyme (R01492, EC 2.5.1.17). Catalysed by cob(I)alamin adenosyltransferase: Adeg_2113.
  L-Cysteine => [Enzyme]-S-sulfanylcysteine. [Enzyme]-cysteine + L-Cysteine <=> [Enzyme]-S-sulfanylcysteine + L-Alanine (R07460, EC 2.8.1.7). Catalysed by cysteine desulfurase: Adeg_0423.
  THF-polyglutamate <=> THF-polyglutamate. ATP + THF-polyglutamate(n) + L-Glutamate <=> ADP + Orthophosphate + THF-polyglutamate(n+1) (R04241, EC 6.3.2.17). Catalysed by dihydrofolate synthase / folylpolyglutamate synthase: Adeg_0295.

Modules complete in this genome
  Adenine ribonucleotide biosynthesis, IMP => ADP,ATP (M00049)
  Pyrimidine ribonucleotide biosynthesis, UMP => UDP/UTP,CDP/CTP (M00052)
  C1-unit interconversion, prokaryotes (M00140)
  Coenzyme A biosynthesis, pantothenate => CoA (M00120)
  Heme biosynthesis, archaea, siroheme => heme (M00847)
  Pyridoxal phosphate biosynthesis, R5P + glyceraldehyde-3P + glutamine => pyridoxal-P (M00916)
